Path2Models BMID000000142711: Cysteine and methionine metabolism
Organism: Lactococcus lactis subsp. cremoris A76
26 reactions and 22 genes.
The model assigns no subsystems; reactions are grouped by the KEGG pathway of their KEGG reaction, so a group may be only a fragment of its pathway. Arrows are two-way because the pipeline did not curate directions.

1. ATP:L-aspartate 4-phosphotransferase, EC 2.7.2.4
   ATP + L-aspartate(1-) <-> 4-phosphonato-L-aspartic acid(2-) + ADP  (intracellular)
   Genes: llh_9155

2. L-Aspartate-4-semialdehyde:NADP+ oxidoreductase (phosphorylating), EC 1.2.1.11
   H(+) + 4-phosphonato-L-aspartic acid(2-) + NADPH <-> L-aspartate 4-semialdehyde + NADP(+) + phosphate  (intracellular)
   Genes: llh_4385

3. L-Homoserine:NAD+ oxidoreductase, EC 1.1.1.3
   H(+) + NADH(2-) + L-aspartate 4-semialdehyde <-> L-homoserine zwitterion + NAD(+)  (intracellular)
   Genes: llh_6435

4. L-homoserine:NADP+ oxidoreductase, EC 1.1.1.3
   H(+) + L-aspartate 4-semialdehyde + NADPH <-> L-homoserine zwitterion + NADP(+)  (intracellular)
   Genes: llh_6435

5. Succinyl-CoA:L-homoserine O-succinyltransferase, EC 2.3.1.46
   CoA + O-succinyl-L-homoserinate(1-) <-> L-homoserine zwitterion + succinyl-CoA(5-)  (intracellular)
   Genes: llh_11055 or llh_11060

6. 3-Mercaptolactate:NAD+ oxidoreductase, EC 1.1.1.27
   H(+) + NADH(2-) + 3-mercaptopyruvate <-> NAD(+) + 3-Mercaptolactate  (intracellular)
   Genes: llh_10480 or llh_2195 or llh_6230 or llh_7310

7. Methylthioadenosine methylthioribohydrolase, EC 3.2.2.16, 3.2.2.9
   adenine + 5-S-methyl-5-thio-alpha-D-ribofuranose <-> 5'-S-methyl-5'-thioadenosine + H2O  (intracellular)
   Genes: llh_2655

8. L-cystathionine L-homocysteine-lyase (deaminating; pyruvate-forming), EC 4.4.1.8
   H2O + L-cystathionine dizwitterion <-> homocysteine zwitterion + NH4(+) + pyruvate  (intracellular)
   Genes: llh_11045 or llh_8905

9. 5-Methyltetrahydropteroyltri-L-glutamate:L-homocysteine S-methyltransferase, EC 2.1.1.14
   homocysteine zwitterion + 5-methyltetrahydropteroyltri-L-glutamate(4-) <-> tetrahydropteroyltri-L-glutamate(4-) + L-methionine zwitterion  (intracellular)
   Genes: llh_6920

10. ATP:L-methionine S-adenosyltransferase, EC 2.5.1.6
   H2O + ATP + L-methionine zwitterion <-> diphosphate(3-) + S-adenosyl-L-methionine + phosphate  (intracellular)
   Genes: llh_10955

11. S-Adenosyl-L-methionine:L-homocysteine S-methyltransferase, EC 2.1.1.-, 2.1.1.10
   H(+) + S-adenosyl-L-homocysteine + L-methionine zwitterion <-> homocysteine zwitterion + S-adenosyl-L-methionine  (intracellular)
   Genes: llh_6920

12. S-(5-deoxy-D-ribos-5-yl)-L-homocysteine homocysteine-lyase [(4S)-4,5-dihydroxypentan-2,3-dione-forming], EC 4.4.1.21
   homocysteine zwitterion + (S)-4,5-dihydroxypentane-2,3-dione <-> S-(5-deoxy-D-ribos-5-yl)-L-homocysteine zwitterion  (intracellular)
   Genes: llh_1560

13. S-Adenosyl-L-homocysteine homocysteinylribohydrolase, EC 3.2.2.9
   adenine + S-(5-deoxy-D-ribos-5-yl)-L-homocysteine zwitterion <-> S-adenosyl-L-homocysteine + H2O  (intracellular)
   Genes: llh_2655

14. O4-succinyl-L-homoserine:hydrogen sulfide S-(3-amino-3-carboxypropyl)transferase, EC 2.5.1.-, 2.5.1.48, 4.2.99.9
   O-succinyl-L-homoserinate(1-) + hydrogen sulfide <-> homocysteine zwitterion + succinate(2-)  (intracellular)
   Genes: llh_11050

15. O-acetyl-L-homoserine acetate-lyase (L-homocysteine forming), EC 2.5.1.49
   H(+) + thioredoxin + trioxidosulfanidosulfate(1-) + O-acetyl-L-homoserine zwitterion <-> homocysteine zwitterion + thioredoxin disulfide + acetate + HSO(3)(-)  (intracellular)
   Genes: llh_11050 or llh_0325

16. O3-acetyl-L-serine:hydrogen-sulfide 2-amino-2-carboxyethyltransferase, EC 2.5.1.47, 2.5.1.49, 2.5.1.65, 4.2.99.8
   acetate + L-cysteine zwitterion <-> O-acetyl-L-serine zwitterion + hydrogen sulfide  (intracellular)
   Genes: llh_10335 or llh_8900

17. acetyl-CoA:L-serine O-acetyltransferase, EC 2.3.1.30
   CoA + O-acetyl-L-serine zwitterion <-> acetyl-CoA(4-) + L-serine  (intracellular)
   Genes: llh_2820

18. L-Serine hydro-lyase, EC 4.3.1.17
   2-aminoacrylic acid + H2O <-> L-serine  (intracellular)
   Genes: llh_8615 or llh_8620

19. L-Cysteine hydrogen-sulfide-lyase (deaminating; pyruvate-forming), EC 4.1.99.1, 4.4.1.1, 4.4.1.8
   H2O + L-cysteine zwitterion <-> H(+) + NH4(+) + pyruvate + hydrogen sulfide  (intracellular)
   Genes: llh_11045 or llh_8905

20. O-acetyl-L-homoserine:hydrogen sulfide S-(3-amino-3-carboxypropyl)transferase, EC 2.5.1.49, 4.2.99.10, 4.2.99.8
   O-acetyl-L-homoserine zwitterion + hydrogen sulfide <-> homocysteine zwitterion + acetate  (intracellular)
   Genes: llh_0325 or llh_11050

21. O-Acetyl-L-homoserine succinate-lyase (adding cysteine), EC 2.5.1.48, 2.5.1.49, 4.2.99.9
   H(+) + acetate + L-cystathionine dizwitterion <-> L-cysteine zwitterion + O-acetyl-L-homoserine zwitterion  (intracellular)
   Genes: llh_11050

22. O-Succinyl-L-homoserine succinate-lyase (adding cysteine), EC 2.5.1.48, 4.2.99.9
   H(+) + succinate(2-) + L-cystathionine dizwitterion <-> L-cysteine zwitterion + O-succinyl-L-homoserinate(1-)  (intracellular)
   Genes: llh_11050

23. O-Succinyl-L-homoserine succinate-lyase (deaminating; 2-oxobutanoate-forming), EC 2.5.1.48, 4.2.99.9
   H(+) + H2O + O-succinyl-L-homoserinate(1-) <-> 2 H(+) + NH4(+) + 2-oxobutanoate + succinate(2-)  (intracellular)
   Genes: llh_11050

24. L-Cystine L-Cysteine-lyase (deaminating), EC 4.4.1.1, 4.4.1.8
   H2O + L-cystine zwitterion <-> NH4(+) + pyruvate + 3-disulfanyl-L-alanine zwitterion  (intracellular)
   Genes: llh_11045 or llh_8905

25. 5-Methyltetrahydrofolate:L-homocysteine S-methyltransferase, EC 2.1.1.13, 2.1.1.14
   L-methionine zwitterion + (6S)-5,6,7,8-tetrahydrofolate <-> homocysteine zwitterion + 5-methyltetrahydrofolate(2-)  (intracellular)
   Genes: llh_6920

26. Trimethylaminoacetate:L-homosysteine S-methyltransferase, EC 2.1.1.5
   homocysteine zwitterion + betaine <-> N,N-dimethylglycine zwitterion + L-methionine zwitterion  (intracellular)
   Genes: llh_6920